Pichia pastoris (edkerk/PichiaPastoris-GEM): Phenylalanine metabolism
Organism: Komagataella pastoris
3 reactions and 2 genes.

reaction | equation | compartment | EC | gene rule | PMID
r861: 3-(indol-3-yl)pyruvate carboxy-lyase | Phenylpyruvate_C9H8O3 => CO2_CO2 + Phenylacetaldehyde_C8H8O | cytosol | - | (PAS_chr3_0095) or (PAS_chr4_0314) | -
r168: Phenylacetaldehyde:NAD+ oxidoreductase | H2O_H2O + NAD+_C21H28N7O14P2 + Phenylacetaldehyde_C8H8O => NADH_C21H29N7O14P2 + H+_H + Phenylacetic acid_C8H8O2 | cytosol | - | - | -
r1331: unclear reaction | Phenylacetic acid_C8H8O2 => 4-Hydroxyphenylacetate_C8H8O3 | cytosol | - | - | -

Genes: PAS_chr3_0095, PAS_chr4_0314